Reactions with no subsystem in Bifidobacterium animalis (part 4 of 5)
Subsystem of Model Exported from COBRA Toolbox (aitorres2/Analysis-of-Metabolic-Interactions-in-a-Synthetic-Consortium-Including-Butyrogenic-Gut-Microbes), a genome-scale metabolic model of Bifidobacterium animalis. It holds 1026 reactions and 510 genes.

reaction | equation | compartment | EC | gene rule | PMID
Acetoin dehydrogenase | R Acetoin + CoA + NAD+ → Acetaldehyde + Acetyl-CoA + H+ + NADH | cytosol | - | RVCYZ001008 | -
Adenylate kinase | AMP + ATP ⇌ 2 ADP | cytosol | 2.7.4.3 | RVCYZ000500 | -
Adentylate kinase (GTP) | AMP + GTP ⇌ ADP + GDP | cytosol | 2.7.4.10, 2.7.4.4 | RVCYZ000500 | -
Adenylate cyclase | ATP → CAMP + Diphosphate | cytosol | 4.6.1.1 | RVCYZ000036 or RVCYZ000525 or RVCYZ000606 | -
3',5'-cyclic-nucleotide phosphodiesterase | CAMP + H2O → AMP + H+ | cytosol | 3.1.4.17, 3.1.4.53 | - | -
L-alanine transport via ABC system | L-Alanine [extracellular space] + ATP [cytosol] + H2O [cytosol] → ADP [cytosol] + L-Alanine [cytosol] + H+ [cytosol] + Phosphate [cytosol] | several | - | RVCYZ000162 or RVCYZ000277 or RVCYZ000278 or RVCYZ000378 or RVCYZ000865 | -
L-alanine transport via ABC system (periplasm) | L-Alanine [periplasm] + ATP [cytosol] + H2O [cytosol] → ADP [cytosol] + L-Alanine [cytosol] + H+ [cytosol] + Phosphate [cytosol] | several | - | RVCYZ000865 or (RVCYZ000820 and RVCYZ000862 and RVCYZ000863 and RVCYZ000864 and RVCYZ000865) | -
N-acetyl-D-mannosamine kinase | N-Acetyl-D-mannosamine + ATP → N-Acetyl-D-mannosamine 6-phosphate + ADP + H+ | cytosol | 2.7.1.60 | RVCYZ000305 | -
Ap4A synthetase | 2 ATP + H+ → P1,P4-Bis(5'-adenosyl) tetraphosphate + Diphosphate | cytosol | 2.7.7.- | RVCYZ000532 | -
Ap4A hydrolase | P1,P4-Bis(5'-adenosyl) tetraphosphate + H2O → 2 ADP + 2 H+ | cytosol | 3.6.1.41 | - | -
L-arabinose transport via ABC system | L-Arabinose [extracellular space] + ATP [cytosol] + H2O [cytosol] → ADP [cytosol] + L-Arabinose [cytosol] + H+ [cytosol] + Phosphate [cytosol] | several | 3.6.3.17 | RVCYZ000312 and RVCYZ000338 and RVCYZ000340 | -
Arabinose reductase | L-Arabinose + H+ + NADPH → L Arabinitol + NADP+ | cytosol | 1.1.1.2, 1.1.1.21 | RVCYZ000144 or RVCYZ001500 or RVCYZ001566 | -
L-arabinose isomerase | L-Arabinose ⇌ L-Ribulose | cytosol | 5.3.1.4, 5.3.1.5 | RVCYZ001565 | -
Ribokinase | ATP + L-Ribulose → ADP + H+ + L-Ribulose 5-phosphate | cytosol | 2.7.1.16, 2.7.1.15 | RVCYZ001563 | -
L-arabinose transport via proton symport | L-Arabinose [extracellular space] + H+ [extracellular space] ⇌ L-Arabinose [cytosol] + H+ [cytosol] | several | - | RVCYZ001551 | -
L-arabinose transport via proton antiport (periplasm) | L-Arabinose [cytosol] + H+ [periplasm] → L-Arabinose [periplasm] + H+ [cytosol] | several | - | RVCYZ000888 | -
L-arabinose transport via diffusion (extracellular to periplasm) | L-Arabinose [extracellular space] ⇌ L-Arabinose [periplasm] | several | - | - | -
L-arginine transport via ABC system | L-Arginine [extracellular space] + ATP [cytosol] + H2O [cytosol] → ADP [cytosol] + L-Arginine [cytosol] + H+ [cytosol] + Phosphate [cytosol] | several | 3.6.3.21 | RVCYZ000162 or RVCYZ000277 or RVCYZ000278 or RVCYZ000378 | -
L-arginine transport via diffusion (extracellular to periplasm) | L-Arginine [extracellular space] ⇌ L-Arginine [periplasm] | several | - | - | -
L-arginine transport via ABC system (periplasm) | L-Arginine [periplasm] + ATP [cytosol] + H2O [cytosol] → ADP [cytosol] + L-Arginine [cytosol] + H+ [cytosol] + Phosphate [cytosol] | several | 3.6.3.21 | RVCYZ000138 or RVCYZ000162 or RVCYZ000277 or (RVCYZ000277 and RVCYZ000278) | -
L-asparagine transport via ABC system | L-Asparagine [extracellular space] + ATP [cytosol] + H2O [cytosol] → ADP [cytosol] + L-Asparagine [cytosol] + H+ [cytosol] + Phosphate [cytosol] | several | - | RVCYZ000162 or RVCYZ000277 or RVCYZ000278 or RVCYZ000378 | -
Arsenate transporter (extracellular to periplasm) | Arsenate [extracellular space] ⇌ Arsenate [periplasm] | several | - | - | -
Arsenate reversible transport via symport (periplasm) | Arsenate [periplasm] + H+ [periplasm] → Arsenate [cytosol] + H+ [cytosol] | several | - | - | -
L-aspartate transport via ABC system | L-Aspartate [extracellular space] + ATP [cytosol] + H2O [cytosol] → ADP [cytosol] + L-Aspartate [cytosol] + H+ [cytosol] + Phosphate [cytosol] | several | 3.6.3.21 | RVCYZ000162 or RVCYZ000277 or RVCYZ000278 or RVCYZ000378 or (RVCYZ000162 and RVCYZ000278) | -
Aspartate kinase | L-Aspartate + ATP ⇌ 4-Phospho-L-aspartate + ADP | cytosol | 2.7.2.4 | RVCYZ000781 or RVCYZ000782 or RVCYZ000990 | -
Aspartate-semialdehyde dehydrogenase | L-Aspartate 4-semialdehyde + NADP+ + Phosphate ⇌ 4-Phospho-L-aspartate + H+ + NADPH | cytosol | 1.2.1.11 | RVCYZ000780 | -
L-aspartase | L-Aspartate → Fumarate + Ammonium | cytosol | 4.3.1.1 | RVCYZ001297 | -
Asparagine synthetase | L-Aspartate + ATP + Ammonium → AMP + L-Asparagine + H+ + Diphosphate | cytosol | 6.3.1.1, 6.3.5.4 | - | -
Aspartate 1-decarboxylase | L-Aspartate + H+ → Beta-Alanine + CO2 | cytosol | 4.1.1.11, 4.1.1.15 | - | -
L-aspartate transport via diffusion (extracellular to periplasm) | L-Aspartate [extracellular space] ⇌ L-Aspartate [periplasm] | several | - | - | -
L-aspartate transport via ABC system (periplasm) | L-Aspartate [periplasm] + ATP [cytosol] + H2O [cytosol] → ADP [cytosol] + L-Aspartate [cytosol] + H+ [cytosol] + Phosphate [cytosol] | several | 3.6.3.21 | RVCYZ000122 or RVCYZ000162 or (RVCYZ000159 and RVCYZ000162) | -
ATP amine hydrolysis (spontaneous) | ATP + H2O + H+ → ITP + Ammonium | cytosol | 3.5.4.17, 3.5.4.18 | none (spontaneous) | -
Adentylate kinase (ITP) | AMP + ITP ⇌ ADP + IDP | cytosol | - | RVCYZ000500 | -
Nucleoside triphosphate pyrophosphorylase (itp) | H2O + ITP → H+ + IMP + Diphosphate | cytosol | 3.6.1.-, 3.6.1.8, 3.6.1.9 | RVCYZ000392 | -
ATP synthase (four protons for one ATP) (periplasm) | ADP [cytosol] + 4 H+ [periplasm] + Phosphate [cytosol] ⇌ ATP [cytosol] + H2O [cytosol] + 3 H+ [cytosol] | several | 3.6.3.14 | RVCYZ001321 or (RVCYZ001321 and RVCYZ001328) | -
Beta glucosidase  cellobiose | Cellobiose + H2O → 2 D-Glucose | extracellular space | 3.2.1.21, 3.2.1.74 | RVCYZ000844 | -
D-glucose transport via ABC system | ATP [cytosol] + D-Glucose [extracellular space] + H2O [cytosol] → ADP [cytosol] + D-Glucose [cytosol] + H+ [cytosol] + Phosphate [cytosol] | several | 3.6.3.17 | RVCYZ000311 or (RVCYZ000312 and RVCYZ001314) or (RVCYZ000312 and RVCYZ001314 and RVCYZ001471) | -
D-glucose transport via PEP:Pyr PTS | D-Glucose [extracellular space] + Phosphoenolpyruvate [cytosol] → D-Glucose 6-phosphate [cytosol] + Pyruvate [cytosol] | several | - | RVCYZ001237 | -
3'-Phospho-5'-adenylyl sulfate 3'-phosphohydrolase | H2O + 3'-Phosphoadenylyl sulfate → Adenosine 5'-phosphosulfate + Phosphate | cytosol | 3.1.3.7 | - | -
Benzoate transport (diffusion) | Benzoate [extracellular space] ⇌ Benzoate [cytosol] | several | - | none (spontaneous) | -
Benzaldehyde dehydrogenase | H2O + NAD+ + Benzaldehyde ⇌ Benzoate + 2 H+ + NADH | cytosol | 1.2.1.28, 1.2.1.29 | - | -
Benzoate transport via diffusion (extracellular to periplasm) | Benzoate [extracellular space] ⇌ Benzoate [periplasm] | several | - | - | -
Benzoate transport in via proton symport (periplasm) | Benzoate [periplasm] + H+ [periplasm] → Benzoate [cytosol] + H+ [cytosol] | several | - | RVCYZ001077 | -
Calcium transport via ABC system | ATP [cytosol] + Calcium [extracellular space] + H2O [cytosol] → ADP [cytosol] + Calcium [cytosol] + H+ [cytosol] + Phosphate [cytosol] | several | 3.6.3.8, 3.6.3.- | RVCYZ001474 | -
Calcium / sodium antiporter (1:1) | Calcium [cytosol] + Sodium [periplasm] ⇌ Calcium [periplasm] + Sodium [cytosol] | several | - | - | -
Calcium transport via ABC system (periplasm) | ATP [cytosol] + Calcium [periplasm] + H2O [cytosol] → ADP [cytosol] + Calcium [cytosol] + H+ [cytosol] + Phosphate [cytosol] | several | 3.6.3.8, 3.6.3.- | RVCYZ001474 | -
Choline transport via ABC system | ATP [cytosol] + Choline [extracellular space] + H2O [cytosol] → ADP [cytosol] + Choline [cytosol] + H+ [cytosol] + Phosphate [cytosol] | several | - | RVCYZ000007 and RVCYZ000738 | -
Choline transport via ABC system (periplasm) | ATP [cytosol] + Choline [periplasm] + H2O [cytosol] → ADP [cytosol] + Choline [cytosol] + H+ [cytosol] + Phosphate [cytosol] | several | - | RVCYZ000738 | -
Chorismate transport inout via proton symport | Chorismate [extracellular space] + H+ [extracellular space] → Chorismate [cytosol] + H+ [cytosol] | several | - | - | -
Chorismate mutase | Chorismate → Prephenate | cytosol | 5.4.99.5 | RVCYZ001074 or RVCYZ001355 | -
Prephenate dehydrogenase | NAD+ + Prephenate → 3-(4-Hydroxyphenyl)pyruvate + CO2 + NADH | cytosol | 1.3.1.12 | RVCYZ001073 or RVCYZ001355 | -
Prephenate dehydratase | H+ + Prephenate → CO2 + H2O + Phenylpyruvate | cytosol | 4.2.1.51, 4.2.1.91 | RVCYZ001074 | -
Cellobiose transport transport via diffusion extracellular to periplasm | Cellobiose [extracellular space] ⇌ Cellobiose [periplasm] | several | - | - | -
CO2 transport via diffusion (extracellular to periplasm) | CO2 [extracellular space] ⇌ CO2 [periplasm] | several | - | none (spontaneous) | -
CO2 transporter via diffusion (periplasm) | CO2 [periplasm] ⇌ CO2 [cytosol] | several | - | none (spontaneous) | -
Co transport via diffusion (extracellular to periplasm) | Carbon monoxide [extracellular space] ⇌ Carbon monoxide [periplasm] | several | - | none (spontaneous) | -
Co transport via diffusion (periplasm to cytosol) | Carbon monoxide [periplasm] ⇌ Carbon monoxide [cytosol] | several | - | none (spontaneous) | -
Copper transport via ABC system (periplasm) | ATP [cytosol] + Copper [periplasm] + H2O [cytosol] → ADP [cytosol] + Copper [cytosol] + H+ [cytosol] + Phosphate [cytosol] | several | 3.6.3.4 | RVCYZ001286 or (RVCYZ000611 and RVCYZ000711) | -
Copper export via ATPase | ATP [cytosol] + Copper [cytosol] + H2O [cytosol] → ADP [cytosol] + Copper [extracellular space] + H+ [cytosol] + Phosphate [cytosol] | several | 3.6.3.4, 3.6.3.- | RVCYZ000896 or RVCYZ001286 | -
L-cysteine transport via ABC system | ATP [cytosol] + L-Cysteine [extracellular space] + H2O [cytosol] → ADP [cytosol] + L-Cysteine [cytosol] + H+ [cytosol] + Phosphate [cytosol] | several | 3.6.3.21 | RVCYZ000162 or RVCYZ000277 or RVCYZ000278 or RVCYZ000378 or (RVCYZ000278 and RVCYZ000378) | -
Menauinol oxidase  72 protons | 4 H+ [cytosol] + Menaquinol 7 [cytosol] + 0.5 O2 [cytosol] → H2O [cytosol] + 4 H+ [extracellular space] + Menaquinone 7 [cytosol] | several | - | - | -
Cytidine hydrolase | Cytidine + H2O → Cytosine + D-Ribose | cytosol | 3.2.2.3, 3.2.2.8 | RVCYZ001331 or RVCYZ001388 | -
Cytosine deaminase | Cytosine + H2O + H+ → Ammonium + Uracil | cytosol | 3.5.4.1 | RVCYZ001479 | -
Major Facilitator(MFS) TCDB:2.A.1.14.6 | Chloride [extracellular space] ⇌ Chloride [cytosol] | several | - | RVCYZ001344 | -
Chloride transport out via proton antiport (2:1) (periplasm) | 2 Chloride [cytosol] + H+ [periplasm] → 2 Chloride [periplasm] + H+ [cytosol] | several | - | RVCYZ001255 or RVCYZ001344 | -
Deoxyadenosine deaminase | Deoxyadenosine + H2O + H+ → Deoxyinosine + Ammonium | cytosol | 3.5.4.4 | RVCYZ000641 | -
D-arabinose transport via proton symport (periplasm) | D Arabinose [periplasm] + H+ [periplasm] → D Arabinose [cytosol] + H+ [cytosol] | several | - | - | -
Decanoate transport via diffusion (extracellular to periplasm) | Decanoate (n-C10:0) [extracellular space] ⇌ Decanoate (n-C10:0) [periplasm] | several | - | - | -
Fatty-acid-CoA ligase (decanoate transport via vectoral Co-A coupling) | ATP [cytosol] + CoA [cytosol] + Decanoate (n-C10:0) [periplasm] + H+ [periplasm] → AMP [cytosol] + Decanoyl-CoA (n-C10:0CoA) [cytosol] + H+ [cytosol] + Diphosphate [cytosol] | several | - | - | -
Fatty-acid-CoA thioesterase (decanoate) | Decanoyl-CoA (n-C10:0CoA) + H2O → CoA + Decanoate (n-C10:0) + H+ | cytosol | 3.1.2.2 | RVCYZ000324 | -
Dihydroxy-acid dehydratase (2,3-dihydroxy-3-methylbutanoate) | (R)-2,3-Dihydroxy-3-methylbutanoate → 3-Methyl-2-oxobutanoate + H2O | cytosol | 4.2.1.9 | RVCYZ000203 | -
Dihydoorotic acid dehydrogenase (quinone8) | (S)-Dihydroorotate + Ubiquinone-8 → Orotate + Ubiquinol-8 | cytosol | - | RVCYZ000996 | -
Dihydoorotic acid dehydrogenase NAD | (S)-Dihydroorotate + NAD+ → H+ + NADH + Orotate | cytosol | - | RVCYZ000723 | -
Dihydoorotic acid dehydrogenase  irreversible | (S)-Dihydroorotate + O2 → Hydrogen peroxide + Orotate | cytosol | 1.3.99.11 | RVCYZ000723 or RVCYZ000996 or (RVCYZ000722 and RVCYZ000723) | -
3 4 dihydroxyphenylacetate 2 3 dioxygenase | 3-4-Dihydroxyphenylacetate + O2 → 2-Hydroxy-5-carboxymethylmuconate-Semialdehyde + H+ | cytosol | 1.13.11.15 | - | -
4 carboxy 2 hydroxymuconate 6 semialdehyde dehydrogenase | 2-Hydroxy-5-carboxymethylmuconate-Semialdehyde + H2O + NAD+ → 5-Carboxymethyl-2-hydroxymuconate + 2 H+ + NADH | cytosol | 1.1.1.312, 1.2.1.60 | - | -
5 carboxymethyl 2 hydroxymuconate delta isomerase | 5-Carboxymethyl-2-hydroxymuconate → 5-Carboxy-2-oxohept-3-enedioate | cytosol | 5.3.3.10 | - | -
5 carboxy 2 oxohept 3 enedioate decarboxylation | 5-Carboxy-2-oxohept-3-enedioate + H+ → 2-Hydroxyhepta-2-4-dienedioate + CO2 | cytosol | - | RVCYZ001370 | -
2-hydroxyhepta-2,4-diene-1,7-dioate isomerase | 2-Hydroxyhepta-2-4-dienedioate ⇌ 2-Oxohept-3-ene-1,7-dioate | cytosol | - | RVCYZ001370 | -
2-oxo-hept-3-ene-1,7-dioate hydratase | 2-Oxohept-3-ene-1,7-dioate + H2O → 2,4-Dihydroxyhept-2-enedioate | cytosol | 4.2.1.- | - | -
2,4-dihydroxyhept-2-ene-1,7-dioic acid aldolase | 2,4-Dihydroxyhept-2-enedioate → Pyruvate + Succinic semialdehyde | cytosol | 4.1.2.52, 4.1.2.- | - | -
Dipeptide transport via ABC system  ala asp | Ala L asp L [extracellular space] + ATP [cytosol] + H2O [cytosol] → ADP [cytosol] + Ala L asp L [cytosol] + H+ [cytosol] + Phosphate [cytosol] | several | - | RVCYZ001066 and RVCYZ001067 and RVCYZ001068 | -
Dipeptide transport via ABC system  gly glu | ATP [cytosol] + Gly glu L [extracellular space] + H2O [cytosol] → ADP [cytosol] + Gly glu L [cytosol] + H+ [cytosol] + Phosphate [cytosol] | several | - | RVCYZ001066 and RVCYZ001067 and RVCYZ001068 | -
Dipeptide transport via ABC system  met ala | ATP [cytosol] + H2O [cytosol] + Met L ala L [extracellular space] → ADP [cytosol] + H+ [cytosol] + Met L ala L [cytosol] + Phosphate [cytosol] | several | - | RVCYZ001066 and RVCYZ001067 and RVCYZ001068 | -
Dipeptide transport via ABC system  gly asp | ATP [cytosol] + Gly asp L [extracellular space] + H2O [cytosol] → ADP [cytosol] + Gly asp L [cytosol] + H+ [cytosol] + Phosphate [cytosol] | several | - | RVCYZ001066 and RVCYZ001067 and RVCYZ001068 | -
Dipeptide transport via ABC system  gly pro L | ATP [cytosol] + Gly pro L [extracellular space] + H2O [cytosol] → ADP [cytosol] + Gly pro L [cytosol] + H+ [cytosol] + Phosphate [cytosol] | several | - | RVCYZ001066 and RVCYZ001067 and RVCYZ001068 | -
Dipeptide transport via ABC system  cgly | ATP [cytosol] + Cys Gly [extracellular space] + H2O [cytosol] → ADP [cytosol] + Cys Gly [cytosol] + H+ [cytosol] + Phosphate [cytosol] | several | - | RVCYZ001066 and RVCYZ001067 and RVCYZ001068 | -
Alanyl aminopeptidase (cys-gly) | Cys Gly + H2O → L-Cysteine + Glycine | cytosol | 3.4.11.1, 3.4.11.2, 3.4.11.23, 3.4.13.-, 3.4.13.18 | RVCYZ000290 or RVCYZ000969 or RVCYZ001097 | -
Dipeptide transport via ABC system  ala glu | Ala L glu L [extracellular space] + ATP [cytosol] + H2O [cytosol] → ADP [cytosol] + Ala L glu L [cytosol] + H+ [cytosol] + Phosphate [cytosol] | several | - | RVCYZ001066 and RVCYZ001067 and RVCYZ001068 | -
Dipeptide transport via ABC system  gly asn | ATP [cytosol] + Gly asn L [extracellular space] + H2O [cytosol] → ADP [cytosol] + Gly asn L [cytosol] + H+ [cytosol] + Phosphate [cytosol] | several | - | RVCYZ001066 and RVCYZ001067 and RVCYZ001068 | -
Deoxyribose transport via ABC system | ATP [cytosol] + Deoxyribose [extracellular space] + H2O [cytosol] → ADP [cytosol] + Deoxyribose [cytosol] + H+ [cytosol] + Phosphate [cytosol] | several | - | RVCYZ001389 and RVCYZ001559 | -
Deoxyribokinase | ATP + Deoxyribose → 2-Deoxy-D-ribose 5-phosphate + ADP + H+ | cytosol | 2.7.1.15 | - | -
Deoxyribose-phosphate aldolase | 2-Deoxy-D-ribose 5-phosphate → Acetaldehyde + Glyceraldehyde 3-phosphate | cytosol | 4.1.2.4 | - | -
D-serine transport via proton symport | H+ [extracellular space] + D-Serine [extracellular space] → H+ [cytosol] + D-Serine [cytosol] | several | - | RVCYZ000832 | -
1-deoxy-d-xyluose transport | 1-deoxy-D-xylulose [extracellular space] ⇌ 1-deoxy-D-xylulose [periplasm] | several | - | - | -
Enolase | D-Glycerate 2-phosphate ⇌ H2O + Phosphoenolpyruvate | cytosol | 4.2.1.11 | RVCYZ000587 | -
D-fructose transport via PEP:Pyr PTS (periplasm) | D-Fructose [periplasm] + Phosphoenolpyruvate [cytosol] → D-Fructose 1-phosphate [cytosol] + Pyruvate [cytosol] | several | - | - | -
Phosphoenolpyruvate carboxylase | CO2 + H2O + Phosphoenolpyruvate → H+ + Oxaloacetate + Phosphate | cytosol | 4.1.1.31 | RVCYZ001567 | -
3-phosphoshikimate 1-carboxyvinyltransferase | Phosphoenolpyruvate + Shikimate 5-phosphate ⇌ 5-O-(1-Carboxyvinyl)-3-phosphoshikimate + Phosphate | cytosol | 2.5.1.19 | RVCYZ000627 | -
Chorismate synthase | 5-O-(1-Carboxyvinyl)-3-phosphoshikimate → Chorismate + Phosphate | cytosol | 4.2.3.5 | RVCYZ000664 | -
Pyruvate kinase | ADP + H+ + Phosphoenolpyruvate → ATP + Pyruvate | cytosol | 2.7.1.40 | RVCYZ000619 | -
Pyruvate kinase(2) | H+ + Phosphoenolpyruvate + UDP → Pyruvate + UTP | cytosol | 2.7.1.40 | - | -
Sucrose transport via PEP:Pyr PTS | Phosphoenolpyruvate [cytosol] + Sucrose [extracellular space] → Pyruvate [cytosol] + Sucrose 6-phosphate [cytosol] | several | - | - | -
Beta-fructofuranosidase | H2O + Sucrose 6-phosphate → D-Fructose + D-Glucose 6-phosphate | cytosol | 3.2.1.26 | RVCYZ001167 | -
Fatty-acyl-ACP hydrolase | H2O + Octanoyl-ACP (n-C8:0ACP) → Acyl carrier protein + H+ + Octanoate (n-C8:0) | cytosol | 3.1.2.21 | RVCYZ001000 | -
Fatty-acid-CoA thioesterase (hexanoate) | H2O + Hexanoyl-CoA (n-C6:0CoA) → CoA + H+ + Hexanoate (n-C6:0) | cytosol | - | RVCYZ000324 | -
Fatty-acid-CoA ligase (dodecanoate transport via vectoral Co-A coupling) | ATP [cytosol] + CoA [cytosol] + Dodecanoate (n-C12:0) [periplasm] + H+ [periplasm] → AMP [cytosol] + Dodecanoyl-CoA (n-C12:0CoA) [cytosol] + H+ [cytosol] + Diphosphate [cytosol] | several | - | - | -
Fatty-acid-CoA thioesterase (dodecanoate) | Dodecanoyl-CoA (n-C12:0CoA) + H2O → CoA + Dodecanoate (n-C12:0) + H+ | cytosol | 3.1.2.2 | RVCYZ000324 | -
Fatty-acid-CoA ligase (tetradecanoate transport via vectoral Co-A coupling) | ATP [cytosol] + CoA [cytosol] + H+ [periplasm] + Tetradecanoate (n-C14:0) [periplasm] → AMP [cytosol] + H+ [cytosol] + Diphosphate [cytosol] + Tetradecanoyl-CoA (n-C14:0CoA) [cytosol] | several | - | - | -
Fatty-acid-CoA ligase (tetradecenoate transport via vectoral Co-A coupling) | ATP [cytosol] + CoA [cytosol] + H+ [periplasm] + Tetradecenoate (n-C14:1) [periplasm] → AMP [cytosol] + H+ [cytosol] + Diphosphate [cytosol] + Tetradecenoyl-CoA (n-C14:1CoA) [cytosol] | several | - | - | -
Fatty-acid-CoA thioesterase (tetradecenoate) | H2O + Tetradecenoyl-CoA (n-C14:1CoA) → CoA + H+ + Tetradecenoate (n-C14:1) | cytosol | - | RVCYZ000324 | -
Fatty-acid-CoA ligase (octadecenoate transport via vectoral Co-A coupling) | ATP [cytosol] + CoA [cytosol] + H+ [periplasm] + Octadecenoate (n-C18:1) [periplasm] → AMP [cytosol] + H+ [cytosol] + Octadecenoyl-CoA (n-C18:1CoA) [cytosol] + Diphosphate [cytosol] | several | - | - | -
Fatty-acid-CoA thioesterase (octadecenoate) | H2O + Octadecenoyl-CoA (n-C18:1CoA) → CoA + H+ + Octadecenoate (n-C18:1) | cytosol | - | RVCYZ000324 | -
Fatty-acid--CoA ligase | Arachidic acid + ATP + CoA ⇌ AMP + Arachidyl coenzyme A + Diphosphate | cytosol | - | - | -
Formaldehyde transport via diffusion (periplasm) | Formaldehyde [periplasm] ⇌ Formaldehyde [cytosol] | several | - | none (spontaneous) | -
Fructose-bisphosphatase | D-Fructose 1,6-bisphosphate + H2O → D-Fructose 6-phosphate + Phosphate | cytosol | 3.1.3.11 | RVCYZ000750 | -
Iron (II) transport via ABC system | ATP [cytosol] + Fe2+ [extracellular space] + H2O [cytosol] → ADP [cytosol] + Fe2+ [cytosol] + H+ [cytosol] + Phosphate [cytosol] | several | - | RVCYZ001295 | -
Ferroxidase | 4 Fe2+ + 4 H+ + O2 → 4 Iron (Fe3+) + 2 H2O | cytosol | 1.16.3.1 | RVCYZ001553 | -
Iron  II  transport | Fe2+ [extracellular space] → Fe2+ [cytosol] | several | - | RVCYZ000080 or RVCYZ000737 or RVCYZ001278 or RVCYZ001295 | -
Iron (II) transport via diffusion (extracellular to periplasm) | Fe2+ [extracellular space] ⇌ Fe2+ [periplasm] | several | - | RVCYZ001278 | -
Iron (II) transport via ABC system (periplasm) | ATP [cytosol] + Fe2+ [periplasm] + H2O [cytosol] → ADP [cytosol] + Fe2+ [cytosol] + H+ [cytosol] + Phosphate [cytosol] | several | - | RVCYZ000611 or RVCYZ001278 or RVCYZ001295 | -
Ferroxidase | 4 Fe2+ + 4 H+ + O2 → 4 Iron (Fe3+) + 2 H2O | periplasm | 1.16.3.1 | - | -
Iron (III) transport via ABC system (periplasm to cytoplasm) | ATP [cytosol] + Iron (Fe3+) [periplasm] + H2O [cytosol] → ADP [cytosol] + Iron (Fe3+) [cytosol] + H+ [cytosol] + Phosphate [cytosol] | several | 3.6.3.30 | RVCYZ000123 or (RVCYZ000123 and RVCYZ000738) | -
Ferric-dicitrate transport via ton system (extracellular) | Fe(III)dicitrate [extracellular space] + H+ [periplasm] → Fe(III)dicitrate [periplasm] + H+ [cytosol] | several | - | - | -
Iron transport from ferric-dicitrate via ABC system (periplasm) | ATP [cytosol] + Fe(III)dicitrate [periplasm] + H2O [cytosol] → ADP [cytosol] + 2 Citrate [cytosol] + Iron (Fe3+) [cytosol] + H+ [cytosol] + Phosphate [cytosol] | several | - | RVCYZ000711 | -
Fe-enterobactin transport via ton system (extracellular) | Fe-enterobactin [extracellular space] + H+ [periplasm] → Fe-enterobactin [periplasm] + H+ [cytosol] | several | - | - | -
Fe-enterobactin transport via ABC system (periplasm) | ATP [cytosol] + Fe-enterobactin [periplasm] + H2O [cytosol] → ADP [cytosol] + Fe-enterobactin [cytosol] + H+ [cytosol] + Phosphate [cytosol] | several | 3.6.3.34 | - | -
Fe-enterobactin reduction (Fe(III)-unloading) | FADH2 + 2 Fe-enterobactin → 2 Enterochelin + FAD + 2 Fe2+ + 2 H+ | cytosol | - | - | -
Enterochelin transport2 via ABC system periplasm | ATP [cytosol] + Enterochelin [cytosol] + H2O [cytosol] ⇌ ADP [cytosol] + Enterochelin [periplasm] + H+ [cytosol] + Phosphate [cytosol] | several | - | RVCYZ001046 | -
Enterochelin transport (secretion periplasm) | Enterochelin [periplasm] + H+ [periplasm] → Enterochelin [extracellular space] + H+ [cytosol] | several | - | - | -
Glycero-3-phosphocholine transport via diffusion (extracellular to periplasm) | Sn-Glycero-3-phosphocholine [extracellular space] ⇌ Sn-Glycero-3-phosphocholine [periplasm] | several | - | - | -
Sn-glycerol-3-phosphocholine transport via ABC system (periplasm) | ATP [cytosol] + Sn-Glycero-3-phosphocholine [periplasm] + H2O [cytosol] → ADP [cytosol] + Sn-Glycero-3-phosphocholine [cytosol] + H+ [cytosol] + Phosphate [cytosol] | several | - | RVCYZ001482 | -
Glycerophosphodiester phosphodiesterase (Glycerophosphocholine) | Sn-Glycero-3-phosphocholine + H2O → Choline + Glycerol 3-phosphate + H+ | cytosol | 3.1.4.2, 3.1.4.46 | RVCYZ000797 | -
Glycero-3-phosphoethanolamine transport via diffusion (extracellular to periplasm) | Sn-Glycero-3-phosphoethanolamine [extracellular space] ⇌ Sn-Glycero-3-phosphoethanolamine [periplasm] | several | - | - | -
Sn-glycerol-3-phosphoethanolamine transport via ABC system (periplasm) | ATP [cytosol] + Sn-Glycero-3-phosphoethanolamine [periplasm] + H2O [cytosol] → ADP [cytosol] + Sn-Glycero-3-phosphoethanolamine [cytosol] + H+ [cytosol] + Phosphate [cytosol] | several | - | RVCYZ001482 | -
Glycerophoglycerol transport via diffusion (extracellular to periplasm) | Glycerophosphoglycerol [extracellular space] ⇌ Glycerophosphoglycerol [periplasm] | several | - | - | -
Sn-glycerol-3-phosphoglycerol transport via ABC system (periplasm) | ATP [cytosol] + Glycerophosphoglycerol [periplasm] + H2O [cytosol] → ADP [cytosol] + Glycerophosphoglycerol [cytosol] + H+ [cytosol] + Phosphate [cytosol] | several | - | RVCYZ001482 | -
Glycerophosphodiester phosphodiesterase (Glycerophosphoglycerol) | Glycerophosphoglycerol + H2O → Glycerol 3-phosphate + Glycerol + H+ | cytosol | 3.1.4.46 | - | -
Glycerophosphserine transport via diffusion (extracellular to periplasm) | Glycerophosphoserine [extracellular space] ⇌ Glycerophosphoserine [periplasm] | several | - | - | -
Aldose 1-epimerase (galactose) | Beta D-Galactose → D-Galactose | cytosol | 5.1.3.3 | RVCYZ001088 | -
Galactokinase | ATP + D-Galactose ⇌ ADP + Alpha-D-Galactose 1-phosphate + H+ | cytosol | 2.7.1.6 | RVCYZ000992 | -
D-Galacturonate transport (transport mechanism unknown - evidence from biolog data) | D-Galacturonate [extracellular space] ⇌ D-Galacturonate [cytosol] | several | - | - | -
D-galacturonate transport via proton symport, reversible | D-Galacturonate [extracellular space] + H+ [extracellular space] ⇌ D-Galacturonate [cytosol] + H+ [cytosol] | several | - | RVCYZ000858 | -
D galactose transport in via proton symport | D-Galactose [extracellular space] + H+ [extracellular space] → D-Galactose [cytosol] + H+ [cytosol] | several | - | RVCYZ000571 | -
D-galactose transport via diffusion (extracellular to periplasm) | D-Galactose [extracellular space] ⇌ D-Galactose [periplasm] | several | - | - | -
Glycoaldehydye reversible transport | Glycolaldehyde [extracellular space] ⇌ Glycolaldehyde [cytosol] | several | - | - | -
Gamma-glutamyl-gamma-aminobutyric acid hydrolase | Gamma-glutamyl-gamma aminobutyric acid + H2O → 4-Aminobutanoate + L-Glutamate | cytosol | 3.5.1.94 | RVCYZ000647 | -
D-glucuronat transport via diffusion (extracellular to periplasm) | D-Glucuronate [extracellular space] ⇌ D-Glucuronate [periplasm] | several | - | - | -
D-glucuronate transport via proton symport, reversible (periplasm) | D-Glucuronate [periplasm] + H+ [periplasm] → D-Glucuronate [cytosol] + H+ [cytosol] | several | - | RVCYZ001035 | -
L-glutamine transport via ABC system | ATP [cytosol] + L-Glutamine [extracellular space] + H2O [cytosol] → ADP [cytosol] + L-Glutamine [cytosol] + H+ [cytosol] + Phosphate [cytosol] | several | 3.6.3.21 | RVCYZ000117 or RVCYZ000162 or RVCYZ000277 or RVCYZ000278 or RVCYZ000378 or RVCYZ000834 or (RVCYZ000159 and RVCYZ000162) or (RVCYZ001192 and RVCYZ001193 and RVCYZ001194) or (RVCYZ000159 and RVCYZ000160 and RVCYZ000161 and RVCYZ000162) | -
L-glutamine transport via diffusion (extracellular to periplasm) | L-Glutamine [extracellular space] ⇌ L-Glutamine [periplasm] | several | - | - | -
L-glutamine transport via ABC system (periplasm) | ATP [cytosol] + L-Glutamine [periplasm] + H2O [cytosol] → ADP [cytosol] + L-Glutamine [cytosol] + H+ [cytosol] + Phosphate [cytosol] | several | 3.6.3.21 | (RVCYZ000277 and RVCYZ000278) or (RVCYZ000277 and RVCYZ000279) or (RVCYZ000159 and RVCYZ000277 and RVCYZ000279) | -
L-glutamate transport via ABC system | ATP [cytosol] + L-Glutamate [extracellular space] + H2O [cytosol] → ADP [cytosol] + L-Glutamate [cytosol] + H+ [cytosol] + Phosphate [cytosol] | several | 3.6.3.21 | RVCYZ000162 or RVCYZ000277 or RVCYZ000278 or RVCYZ000378 or (RVCYZ000162 and RVCYZ000278) | -
Glycine betaine transport via ABC system | ATP [cytosol] + Glycine betaine [extracellular space] + H2O [cytosol] → ADP [cytosol] + Glycine betaine [cytosol] + H+ [cytosol] + Phosphate [cytosol] | several | - | RVCYZ000007 and RVCYZ000738 | -
Glycine betaine transport via ABC system (periplasm) | ATP [cytosol] + Glycine betaine [periplasm] + H2O [cytosol] → ADP [cytosol] + Glycine betaine [cytosol] + H+ [cytosol] + Phosphate [cytosol] | several | - | RVCYZ000738 | -
Glycerol-2-phosphate transport via diffusion (extracellular to periplasm) | Glycerol 2-phosphate [extracellular space] ⇌ Glycerol 2-phosphate [periplasm] | several | - | - | -
Sn-Glycerol 2-phosphate transport via ABC system (periplasm) | ATP [cytosol] + Glycerol 2-phosphate [periplasm] + H2O [cytosol] → ADP [cytosol] + Glycerol 2-phosphate [cytosol] + H+ [cytosol] + Phosphate [cytosol] | several | - | RVCYZ001482 | -
Glycerol-2-phosphate phosphatase | Glycerol 2-phosphate + H2O → Glycerol + Phosphate | cytosol | 3.1.3.19 | RVCYZ000193 | -
Sn-Glycerol 3-phosphate transport via ABC system | ATP [cytosol] + Glycerol 3-phosphate [extracellular space] + H2O [cytosol] → ADP [cytosol] + Glycerol 3-phosphate [cytosol] + H+ [cytosol] + Phosphate [cytosol] | several | 3.6.3.20 | RVCYZ001482 or (RVCYZ000311 and RVCYZ001471) | -
Sn-Glycerol 3-phosphate transport via ABC system (periplasm) | ATP [cytosol] + Glycerol 3-phosphate [periplasm] + H2O [cytosol] → ADP [cytosol] + Glycerol 3-phosphate [cytosol] + H+ [cytosol] + Phosphate [cytosol] | several | 3.6.3.20 | RVCYZ001482 | -
Glycine transport via ABC system | ATP [cytosol] + Glycine [extracellular space] + H2O [cytosol] → ADP [cytosol] + Glycine [cytosol] + H+ [cytosol] + Phosphate [cytosol] | several | - | RVCYZ000162 or RVCYZ000277 or RVCYZ000278 or RVCYZ000378 | -
Glycine transport via diffusion (extracellular to periplasm) | Glycine [extracellular space] ⇌ Glycine [periplasm] | several | - | - | -
Glycine transport via ABC system | ATP [cytosol] + Glycine [periplasm] + H2O [cytosol] → ADP [cytosol] + Glycine [cytosol] + H+ [cytosol] + Phosphate [cytosol] | several | - | RVCYZ000162 or (RVCYZ000820 and RVCYZ000862 and RVCYZ000863 and RVCYZ000864 and RVCYZ000865) | -
Glutathione oxidoreductase | Oxidized glutathione + H+ + NADPH ⇌ 2 Reduced glutathione + NADP+ | cytosol | 1.8.1.7 | - | -
Glutathione export via ABC system (cytoplasm to periplasm) | ATP [cytosol] + Reduced glutathione [cytosol] + H2O [cytosol] → ADP [cytosol] + Reduced glutathione [periplasm] + H+ [cytosol] + Phosphate [cytosol] | several | - | RVCYZ001046 | -
Glutathione hydralase (periplasmic) | Reduced glutathione + H2O → Cys Gly + L-Glutamate | periplasm | 3.4.19.13, 3.4.19.- | - | -
L-Cysteinylglycine (Cys-Gly) transport via ABC system (periplasm) | ATP [cytosol] + Cys Gly [periplasm] + H2O [cytosol] → ADP [cytosol] + Cys Gly [cytosol] + H+ [cytosol] + Phosphate [cytosol] | several | - | RVCYZ000267 or (RVCYZ000267 and RVCYZ001119) or (RVCYZ000266 and RVCYZ000267 and RVCYZ001119) or (RVCYZ000267 and RVCYZ001118 and RVCYZ001119) | -
L-glutamate transport via ABC system (periplasm) | ATP [cytosol] + L-Glutamate [periplasm] + H2O [cytosol] → ADP [cytosol] + L-Glutamate [cytosol] + H+ [cytosol] + Phosphate [cytosol] | several | 3.6.3.21 | RVCYZ000122 or RVCYZ000162 or (RVCYZ000159 and RVCYZ000162) | -
Reduced glutathione via ABC system (periplasm) | ATP [cytosol] + Reduced glutathione [periplasm] + H2O [cytosol] → ADP [cytosol] + Reduced glutathione [cytosol] + H+ [cytosol] + Phosphate [cytosol] | several | - | (RVCYZ000270 and RVCYZ001066 and RVCYZ001067 and RVCYZ001117) or (RVCYZ000270 and RVCYZ001067 and RVCYZ001117 and RVCYZ001118) | -
GTP cyclohydrolase I | GTP + H2O → 2-Amino-4-hydroxy-6-(erythro-1,2,3-trihydroxypropyl)dihydropteridine triphosphate + Formate + H+ | cytosol | 3.5.4.16 | - | -
Alkaline phosphatase  Dihydroneopterin | 2-Amino-4-hydroxy-6-(erythro-1,2,3-trihydroxypropyl)dihydropteridine triphosphate + 3 H2O → Dihydroneopterin + 2 H+ + 3 Phosphate | cytosol | 3.1.3.1 | RVCYZ000750 | -
Dihydroneopterin aldolase | Dihydroneopterin → 2 Amino 4 hydroxy 6 hydroxymethyl 7 8 dihydropteridine + Glycolaldehyde | cytosol | - | - | -
Dihydroneopterin triphosphate pyrophosphatase | 2-Amino-4-hydroxy-6-(erythro-1,2,3-trihydroxypropyl)dihydropteridine triphosphate + H2O → Dihydroneopterin monophosphate + H+ + Diphosphate | cytosol | 3.6.1.67 | RVCYZ000254 or RVCYZ000263 or RVCYZ000726 or RVCYZ001462 | -
Dihydroneopterin monophosphate dephosphorylase | Dihydroneopterin monophosphate + H2O → Dihydroneopterin + Phosphate | cytosol | 3.6.1.- | RVCYZ000263 | -
GTP diphosphokinase | ATP + GTP → AMP + Guanosine 3'-diphosphate 5'-triphosphate + H+ | cytosol | 2.7.6.5 | RVCYZ001243 | -
Guanosine 3'-diphosphate 5'-triphosphate 3'-diphosphatase | Guanosine 3'-diphosphate 5'-triphosphate + H2O → GTP + Diphosphate | cytosol | 3.1.7.2 | - | -
ATP:GTP 3'-diphosphotransferase | ATP + GTP → AMP + Guanosine 3'-diphosphate 5'-triphosphate + H+ | cytosol | 2.7.6.5 | RVCYZ001211 | -
GTP diphosphohydrolase | GTP + 2 H2O → GMP + 2 H+ + 2 Phosphate | cytosol | 3.6.1.5 | RVCYZ001243 | -
GTP amine hydrolysis (spontaneous) | GTP + H2O + H+ → Ammonium + XTP | cytosol | - | none (spontaneous) | -
Nucleoside triphosphate pyrophosphorylase (xtp) | H2O + XTP → H+ + Diphosphate + Xanthosine 5'-phosphate | cytosol | 3.6.1.-, 3.6.1.66 | RVCYZ000392 | -
Guanine reversible transport via proton symport | Guanine [extracellular space] + H+ [extracellular space] ⇌ Guanine [cytosol] + H+ [cytosol] | several | - | RVCYZ000448 | -
Carboxylic acid dissociation | CO2 + H2O ⇌ Carbonic acid | cytosol | 4.2.1.1 | RVCYZ001555 | -
Carboxylic acid dissociation | H+ + Bicarbonate ⇌ Carbonic acid | cytosol | - | none (spontaneous) | -
H2O transport via diffusion | H2O [extracellular space] ⇌ H2O [cytosol] | several | - | RVCYZ000023 (can also be spontaneous) | -
H2O transport via diffusion (extracellular to periplasm) | H2O [extracellular space] ⇌ H2O [periplasm] | several | - | none (spontaneous) | -
H2O transport via diffusion (periplasm) | H2O [periplasm] ⇌ H2O [cytosol] | several | - | RVCYZ000023 (can also be spontaneous) | -
R hydroxy acyl CoA thioesterase  C40 | (R)-3-Hydroxybutyryl-CoA + H2O → (R)-3-Hydroxybutanoate + CoA + H+ | cytosol | - | RVCYZ000324 | -
HCO3 equilibration reaction | CO2 + H2O ⇌ H+ + Bicarbonate | cytosol | 4.2.1.1 | RVCYZ001555 (can also be spontaneous) | -
L-histidine transport via ABC system | ATP [cytosol] + H2O [cytosol] + L-Histidine [extracellular space] → ADP [cytosol] + H+ [cytosol] + L-Histidine [cytosol] + Phosphate [cytosol] | several | 3.6.3.21 | RVCYZ000162 or RVCYZ000277 or RVCYZ000278 or RVCYZ000378 | -
L-histidine transport via diffusion (extracellular to periplasm) | L-Histidine [extracellular space] ⇌ L-Histidine [periplasm] | several | - | - | -
L-histidine transport via ABC system (periplasm) | ATP [cytosol] + H2O [cytosol] + L-Histidine [periplasm] → ADP [cytosol] + H+ [cytosol] + L-Histidine [cytosol] + Phosphate [cytosol] | several | 3.6.3.21 | RVCYZ000162 or RVCYZ000277 or (RVCYZ000277 and RVCYZ000279) or (RVCYZ000820 and RVCYZ000862 and RVCYZ000863 and RVCYZ000864 and RVCYZ000865) | -
L-histidine reversible transport via proton symport (periplasm) | H+ [periplasm] + L-Histidine [periplasm] → H+ [cytosol] + L-Histidine [cytosol] | several | - | RVCYZ000835 | -
4-hydroxy-2-oxopentanoate aldolase(p-xylene) | 4-Hydroxy-2-oxohexanoic acid → Propanal + Pyruvate | cytosol | 4.1.2.n4, 4.1.3.39, 4.1.3.43, 4.1.2.- | - | -
Methylmalonate-semialdehyde dehydrogenase (propanol) | CoA + NAD+ + Propanal → H+ + NADH + Propanoyl-CoA | cytosol | 1.2.1.87 | - | -
Ydroxyphenylacetate transport in via proton symporter | 4-Hydroxyphenylacetate [extracellular space] + H+ [extracellular space] ⇌ 4-Hydroxyphenylacetate [cytosol] + H+ [cytosol] | several | - | - | -
Hydroxypyruvate isomerase | Hydroxypyruvate ⇌ 2-Hydroxy-3-oxopropanoate | cytosol | 5.3.1.22 | - | -
Tartronate semialdehyde reductase | 2-Hydroxy-3-oxopropanoate + H+ + NADH ⇌ (R)-Glycerate + NAD+ | cytosol | 1.1.1.60, 1.1.1.- | - | -
Hydroxypyruvate reductase (NADH) | H+ + Hydroxypyruvate + NADH → (R)-Glycerate + NAD+ | cytosol | 1.1.1.26, 1.1.1.29, 1.1.1.81 | RVCYZ000467 or RVCYZ001139 | -
Hydroxypyruvate reductase (NADPH) | H+ + Hydroxypyruvate + NADPH → (R)-Glycerate + NADP+ | cytosol | 1.1.1.79, 1.1.1.81, 1.1.1.- | RVCYZ000467 | -
Homoserine dehydrogenase (NADPH) | L-Homoserine + NADP+ ⇌ L-Aspartate 4-semialdehyde + H+ + NADPH | cytosol | 1.1.1.3 | RVCYZ001309 | -
Homoserine kinase | ATP + L-Homoserine → ADP + H+ + O-Phospho-L-homoserine | cytosol | 2.7.1.39 | RVCYZ001308 | -
Threonine synthase | H2O + O-Phospho-L-homoserine → Phosphate + L-Threonine | cytosol | 4.2.3.1 | RVCYZ000091 | -
L threonine kinase | ATP + L-Threonine → ADP + H+ + L-Threonine O-3-phosphate | cytosol | 2.7.1.177 | RVCYZ000911 | -
Threonine aldolase | L-Threonine → Acetaldehyde + Glycine | cytosol | 4.1.2.48, 4.1.2.5 | RVCYZ000216 | -
L-threonine dehydrogenase | L-Threonine → 2-Oxobutanoate + Ammonium | cytosol | 4.3.1.19, 1.1.1.103 | RVCYZ001488 | -
L-isoleucine transport via ABC system | ATP [cytosol] + H2O [cytosol] + L-Isoleucine [extracellular space] → ADP [cytosol] + H+ [cytosol] + L-Isoleucine [cytosol] + Phosphate [cytosol] | several | - | RVCYZ000162 or RVCYZ000277 or RVCYZ000278 or RVCYZ000378 or RVCYZ000865 | -
L isoleucine reversible transport via proton symport | H+ [extracellular space] + L-Isoleucine [extracellular space] ⇌ H+ [cytosol] + L-Isoleucine [cytosol] | several | - | RVCYZ001288 | -
L-isoleucine transport via diffusion (extracellular to periplasm) | L-Isoleucine [extracellular space] ⇌ L-Isoleucine [periplasm] | several | - | - | -
L-isoleucine transport via ABC system (periplasm) | ATP [cytosol] + H2O [cytosol] + L-Isoleucine [periplasm] → ADP [cytosol] + H+ [cytosol] + L-Isoleucine [cytosol] + Phosphate [cytosol] | several | - | RVCYZ000162 or RVCYZ000857 or RVCYZ000865 | -